Pathway: Taurine and hypotaurine metabolism - Klebsiella pneumoniae subsp. pneumoniae KPNIH32
KEGG pathway kpg00430
Organism: Klebsiella pneumoniae subsp. pneumoniae KPNIH32 (Prokaryotes > Bacteria > Enterobacteria > Klebsiella)
Genes are placed on KEGG's reference pathway by orthology. The organism may not use every step.
Class: Metabolism > Metabolism of other amino acids

## Phosphate acetyltransferase-acetate kinase pathway, acetyl-CoA => acetate (module M00579, complete in this genome)
1) Acetyl-CoA <=> Acetyl phosphate. Acetyl-CoA + Orthophosphate <=> CoA + Acetyl phosphate (R00230, EC 2.3.1.8). Catalysed by phosphate acetyltransferase: KPNIH32_19295.
2) Acetyl phosphate <=> Acetate. ATP + Acetate <=> ADP + Acetyl phosphate (R00315, EC 2.7.2.1). Catalysed by acetate kinase: KPNIH32_19290.

## Further reactions
2-Oxoglutarate + Taurine => L-Glutamate + Sulfoacetaldehyde. Taurine + 2-Oxoglutarate <=> Sulfoacetaldehyde + L-Glutamate (R01684, EC 2.6.1.55). Catalysed by taurine---2-oxoglutarate transaminase: KPNIH32_07350.
Sulfoacetaldehyde => 2-Hydroxyethanesulfonate. Sulfoacetaldehyde + NADPH + H+ <=> 2-Hydroxyethanesulfonate + NADP+ (R02600, EC 1.1.1.313). Catalysed by sulfoacetaldehyde reductase: KPNIH32_07345.
Taurine => 5-L-Glutamyl-taurine. (5-L-Glutamyl)-peptide + Taurine <=> Peptide + 5-L-Glutamyl-taurine (R01687, EC 2.3.2.2). Catalysed by gamma-glutamyltranspeptidase / glutathione hydrolase: ggt (KPNIH32_25885).
Taurine => Aminoacetaldehyde + Sulfite. Taurine + 2-Oxoglutarate + Oxygen <=> Sulfite + Aminoacetaldehyde + Succinate + CO2 (R05320, EC 1.14.11.17). Catalysed by taurine dioxygenase: tauD (KPNIH32_05545).

## Modules complete in this genome
Phosphate acetyltransferase-acetate kinase pathway, acetyl-CoA => acetate (M00579)
